Organism: Escherichia fergusonii ATCC 35469
Category: Metabolite Pathway / Metabolic
Propagated by homology from SMP0000841

## Description
Galactose can be synthesized through two pathways: melibiose degradation involving an alpha galactosidase and lactose degradation involving a beta galactosidase. Melibiose is first transported inside the cell through the melibiose:Li+/Na+/H+ symporter. Once inside the cell, melibiose is degraded through alpha galactosidase into an alpha-D-galactose and a beta-D-glucose. The beta-D-glucose is phosphorylated by a glucokinase to produce a beta-D-glucose-6-phosphate which can spontaneously be turned into a alpha D glucose 6 phosphate. This alpha D-glucose-6-phosphate is metabolized into a glucose -1-phosphate through a phosphoglucomutase-1. The glucose -1-phosphate is transformed into a uridine diphosphate glucose through UTP--glucose-1-phosphate uridylyltransferase. The product, uridine diphosphate glucose, can undergo a reversible reaction in which it can be turned into uridine diphosphategalactose through an UDP-glucose 4-epimerase. Galactose can also be produced by lactose degradation involving a lactose permease to uptake lactose from the environment and a beta-galactosidase to turn lactose into Beta-D-galactose. Beta-D-galactose can also be uptaken from the environment through a galactose proton symporter. Galactose is degraded through the following process: Beta-D-galactose is introduced into the cytoplasm through a galactose proton symporter, or it can be synthesized from an alpha lactose that is introduced into the cytoplasm through a lactose permease. Alpha lactose interacts with water through a beta-galactosidase resulting in a beta-D-glucose and beta-D-galactose. Beta-D-galactose is isomerized into D-galactose. D-Galactose undergoes phosphorylation through a galactokinase, hence producing galactose 1 phosphate. On the other side of the pathway, a gluose-1-phosphate (product of the interaction of alpha-D-glucose 6-phosphate with a phosphoglucomutase resulting in a alpha-D-glucose-1-phosphate, an isomer of Glucose 1-phosphate, or an isomer of Beta-D-glucose 1-phosphate) interacts with UTP and a hydrogen ion in order to produce a uridine diphosphate glucose. This is followed by the interaction of galactose-1-phosphate with an established amount of uridine diphosphate glucose through a galactose-1-phosphate uridylyltransferase, which in turn output a glucose-1-phosphate and a uridine diphosphate galactose. The glucose -1-phosphate is transformed into a uridine diphosphate glucose through UTP--glucose-1-phosphate uridylyltransferase. The product, uridine diphosphate glucose, can undergo a reversible reaction in which it can be turned into uridine diphosphategalactose through an UDP-glucose 4-epimerase, and so the cycle can keep going as long as more lactose or galactose is imported into the cell

Pathway: Galactose Metabolism (SMP0402944)